Path2Models BMID000000142471: Polyketide sugar unit biosynthesis
Organism: Methanoregula formicica (strain DSM 22288 / NBRC 105244 / SMSP)
1 reaction and 1 gene.
The model assigns no subsystems; reactions are grouped by the KEGG pathway of their KEGG reaction, so a group may be only a fragment of its pathway. Arrows are two-way because the pipeline did not curate directions.

1. dTDP-6-deoxy-L-talose:NADP+ 4-oxidoreductase, EC 1.1.1.133, 1.1.1.134
   H(+) + dTDP-4-dehydro-6-deoxy-L-mannose(2-) + NADPH ⇌ NADP(+) + dTDP-6-deoxy-beta-L-mannose  (intracellular)
   Genes: METFOR_RS06440 [Metfor_1300]